Cardiolipin Biosynthesis CL(18:1(9Z)/10:0/18:1(9Z)/10:0) (SMP0669648)

Organism: Escherichia coli (strain SE11)
Category: Metabolite Pathway / Metabolic
Propagated by homology from SMP0631126

Summary
Phospholipids are membrane components in E. coli. The major phospholipids of E. coli are phosphatidylethanolamine, phosphatidylglycerol, and cardiolipin. All phospholipids contain sn-glycerol-3-phosphate esterified with fatty acids at the sn-1 and sn-2 positions. The reaction starts from a glycerone phosphate (dihydroxyacetone phosphate) produced in glycolysis. The glycerone phosphate is transformed into an sn-glycerol 3-phosphate (glycerol 3 phosphate) by NADPH-driven glycerol-3-phosphate dehydrogenase. sn-Glycerol 3-phosphate is transformed to a 1-acyl-sn-glycerol 3-phosphate (lysophosphatidic acid). This can be achieved by an sn-glycerol-3-phosphate acyltransferase that interacts either with a long-chain acyl-CoA or with an acyl-[acp]. The 1-acyl-sn-glycerol 3-phosphate is transformed into a 1,2-diacyl-sn-glycerol 3-phosphate (phosphatidic acid) through a 1-acylglycerol-3-phosphate O-acyltransferase. This compound is then converted into a CPD-diacylglycerol through a CTP phosphatidate cytididyltransferase. CPD-diacylglycerol can be transformed either into an L-1-phosphatidylserine or an L-1-phosphatidylglycerol-phosphate through a phosphatidylserine synthase or a phosphatidylglycerophosphate synthase, respectively. The L-1-phosphatidylserine transforms into L-1-phosphatidylethanolamine through a phosphatidylserine decarboxylase. On the other hand, L-1-phosphatidylglycerol-phosphate gets transformed into an L-1-phosphatidyl-glycerol through a phosphatidylglycerophosphatase. These 2 products combine to produce a cardiolipin and an ethanolamine. The L-1 phosphatidyl-glycerol can also interact with cardiolipin synthase resulting in a glycerol and a cardiolipin.